Pathway: Biosynthesis of secondary metabolites - Shewanella sp. LZH-2 (part 2 of 2)
KEGG pathway shel01110
Organism: Shewanella sp. LZH-2 (Prokaryotes > Bacteria > other Gammaproteobacteria > Shewanella)
Genes are placed on KEGG's reference pathway by orthology. The organism may not use every step.
Only part of this genome's gene assignments is listed here.

[Further reactions]
- Glyoxylate + L-Glutamate <=> 2-Oxoglutarate + Glycine. Glycine + 2-Oxoglutarate <=> Glyoxylate + L-Glutamate (R00372, EC 2.6.1.44). Catalysed by alanine-glyoxylate transaminase / serine-glyoxylate transaminase / serine-pyruvate transaminase: JM642_01940.
- Glycine <=> L-Serine. 5,10-Methylenetetrahydrofolate + Glycine + H2O <=> Tetrahydrofolate + L-Serine (R00945, EC 2.1.2.1). Catalysed by glycine hydroxymethyltransferase: JM642_05550.
- L-Serine + Glyoxylate <=> Hydroxypyruvate + Glycine (R00588, EC 2.6.1.45). Catalysed by alanine-glyoxylate transaminase / serine-glyoxylate transaminase / serine-pyruvate transaminase: JM642_01940.
- Glycine <=> Ammonia. Glycine + Tetrahydrofolate + NAD+ <=> 5,10-Methylenetetrahydrofolate + Ammonia + CO2 + NADH + H+ (R01221, EC 1.4.1.27). Catalysed by glycine cleavage system P protein (glycine dehydrogenase): gcvP (JM642_17080); dihydrolipoyl dehydrogenase: lpdA (JM642_18485); glycine cleavage system T protein (aminomethyltransferase): gcvT (JM642_17090); glycine cleavage system H protein: gcvH (JM642_17085).
- Uroporphyrinogen III <=> Precorrin 2. 2 S-Adenosyl-L-methionine + Uroporphyrinogen III <=> 2 S-Adenosyl-L-homocysteine + Precorrin 2 (R03194, EC 2.1.1.107). Catalysed by uroporphyrin-III C-methyltransferase: cobA (JM642_04615).
- Indoleglycerol phosphate <=> Indole. Indoleglycerol phosphate <=> Indole + D-Glyceraldehyde 3-phosphate (R02340, EC 4.2.1.20). Catalysed by tryptophan synthase alpha chain: trpA (JM642_07560).
- Indoleglycerol phosphate <=> L-Tryptophan. L-Serine + Indoleglycerol phosphate <=> L-Tryptophan + D-Glyceraldehyde 3-phosphate + H2O (R02722, EC 4.2.1.20). Catalysed by tryptophan synthase alpha chain: trpA.
- 3-Methyl-2-oxobutanoic acid <=> 2-Dehydropantoate. 5,10-Methylenetetrahydrofolate + 3-Methyl-2-oxobutanoic acid + H2O <=> Tetrahydrofolate + 2-Dehydropantoate (R01226, EC 2.1.2.11). Catalysed by 3-methyl-2-oxobutanoate hydroxymethyltransferase: panB (JM642_16720).
- L-Aspartate <=> beta-Alanine. L-Aspartate <=> beta-Alanine + CO2 (R00489, EC 4.1.1.11). Catalysed by aspartate 1-decarboxylase: panP (JM642_12795).
- Prephenate <=> L-Arogenate. Oxaloacetate + L-Arogenate <=> L-Aspartate + Prephenate (R01731, EC 2.6.1.57). Catalysed by aromatic-amino-acid transaminase: JM642_10015.
- L-Arogenate <=> L-Phenylalanine. L-Arogenate <=> L-Phenylalanine + H2O + CO2 (R00691, EC 4.2.1.51). Catalysed by chorismate mutase / prephenate dehydratase: JM642_14470.
- L-Glutamate + L-Cysteine => gamma-L-Glutamyl-L-cysteine. ATP + L-Glutamate + L-Cysteine <=> ADP + Orthophosphate + gamma-L-Glutamyl-L-cysteine (R00894, EC 6.3.2.2). Catalysed by glutamate---cysteine ligase: JM642_05195.
- trans,trans-Farnesyl diphosphate <=> di-trans,poly-cis-Undecaprenyl diphosphate. trans,trans-Farnesyl diphosphate + 8 Isopentenyl diphosphate <=> di-trans,poly-cis-Undecaprenyl diphosphate + 8 Diphosphate (R06447, EC 2.5.1.31). Catalysed by undecaprenyl diphosphate synthase: uppS (JM642_13370).
- trans,trans-Farnesyl diphosphate <=> all-trans-Octaprenyl diphosphate. trans,trans-Farnesyl diphosphate + 5 Isopentenyl diphosphate <=> all-trans-Octaprenyl diphosphate + 5 Diphosphate (R09248, EC 2.5.1.90). Catalysed by octaprenyl-diphosphate synthase: ispB (JM642_04855).
- Acyl-carrier protein + Malonyl-CoA <=> Malonyl-[acyl-carrier protein]. Malonyl-CoA + Acyl-carrier protein <=> CoA + Malonyl-[acyl-carrier protein] (R01626, EC 2.3.1.39). Catalysed by [acyl-carrier-protein] S-malonyltransferase: fabD (JM642_08320).
- Acetyl-CoA <=> Malonyl-CoA. ATP + Acetyl-CoA + HCO3- <=> ADP + Orthophosphate + Malonyl-CoA (R00742, EC 6.4.1.2). Catalysed by acetyl-CoA carboxylase biotin carboxyl carrier protein: JM642_18095.
- Acetate <=> Acetyl-CoA. ATP + Acetate + CoA <=> AMP + Diphosphate + Acetyl-CoA (R00235, EC 6.2.1.1). Catalysed by acetyl-CoA synthetase: acs (JM642_08525).
- Propanoyl-CoA + Acetyl-CoA <=> 2-Methylacetoacetyl-CoA. Propanoyl-CoA + Acetyl-CoA <=> CoA + 2-Methylacetoacetyl-CoA (R00927, EC 2.3.1.16). Catalysed by acetyl-CoA acyltransferase: fadA, fadI.
- Malonyl-CoA <=> Dodecanoyl-[acyl-carrier protein]. Malonyl-CoA + Acetyl-CoA <=> Dodecanoyl-[acyl-carrier protein] (R11671). Catalysed by [acyl-carrier-protein] S-malonyltransferase: fabD.
- Pyruvate <=> Phosphoenolpyruvate. ATP + Pyruvate + H2O <=> AMP + Phosphoenolpyruvate + Orthophosphate (R00199, EC 2.7.9.2). Catalysed by pyruvate, water dikinase: ppsA (JM642_08715).
- Pyruvate <=> Phosphoenolpyruvate. ATP + Pyruvate <=> ADP + Phosphoenolpyruvate (R00200, EC 2.7.1.40). Catalysed by pyruvate kinase: pyk (JM642_10790).
- Pyruvate <=> Acetyl-CoA. Pyruvate + CoA + NAD+ <=> Acetyl-CoA + CO2 + NADH + H+ (R00209, EC 1.2.1.104). Catalysed by pyruvate dehydrogenase E1 component: aceE (JM642_18495); dihydrolipoyl dehydrogenase: lpdA; pyruvate dehydrogenase E2 component (dihydrolipoyllysine-residue acetyltransferase): aceF (JM642_18490).
- Sinapyl alcohol <=> Syringyl lignin (R03919, EC 1.11.1.21). Catalysed by catalase-peroxidase: katG (JM642_01675), katG (JM642_17355).
- L-Tyrosine <=> 3-(4-Hydroxyphenyl)pyruvate. L-Tyrosine + 2-Oxoglutarate <=> 3-(4-Hydroxyphenyl)pyruvate + L-Glutamate (R00734, EC 2.6.1.57). Catalysed by aromatic-amino-acid transaminase: JM642_10015.
- Coniferyl alcohol <=> Guaiacyl lignin (R02596, EC 1.11.1.21). Catalysed by catalase-peroxidase: katG.
- 4-Coumaryl alcohol <=> p-Hydroxyphenyl lignin (R04007, EC 1.11.1.21). Catalysed by catalase-peroxidase: katG.
- Dimethylallyl diphosphate <=> tRNA containing 6-isopentenyladenosine. Dimethylallyl diphosphate + tRNA adenine <=> Diphosphate + tRNA containing 6-isopentenyladenosine (R01122, EC 2.5.1.75). Catalysed by tRNA dimethylallyltransferase: miaA (JM642_17655).
- Dimethylallyl diphosphate <=> 1-Hydroxy-2-methyl-2-butenyl 4-diphosphate. Dimethylallyl diphosphate + 2 Oxidized ferredoxin + H2O <=> 1-Hydroxy-2-methyl-2-butenyl 4-diphosphate + 2 Reduced ferredoxin + 2 H+ (R08210, EC 1.17.7.4). Catalysed by 4-hydroxy-3-methylbut-2-en-1-yl diphosphate reductase: ispH.
- L-Valine <=> 3-Methyl-2-oxobutanoic acid. L-Valine + Pyruvate <=> 3-Methyl-2-oxobutanoic acid + L-Alanine (R01215, EC 2.6.1.66). Catalysed by alanine-synthesizing transaminase: JM642_10745.
- 2-Oxoglutarate <=> Succinyl-CoA. 2-Oxoglutarate + CoA + NAD+ <=> Succinyl-CoA + CO2 + NADH + H+ (R08549, EC 1.2.1.105). Catalysed by 2-oxoglutarate dehydrogenase E1 component: sucA (JM642_12010); dihydrolipoyl dehydrogenase: lpdA; 2-oxoglutarate dehydrogenase E2 component (dihydrolipoamide succinyltransferase): odhB (JM642_12005).
- L-Glutamate <=> 2-Oxoglutarate. 2 L-Glutamate + NADP+ <=> L-Glutamine + 2-Oxoglutarate + NADPH + H+ (R00114, EC 1.4.1.13). Catalysed by glutamate synthase (NADPH) large chain: gltB (JM642_14675).
- L-Glutamate <=> L-Glutamyl 5-phosphate. ATP + L-Glutamate <=> ADP + L-Glutamyl 5-phosphate (R00239, EC 2.7.2.11). Catalysed by glutamate 5-kinase: proB (JM642_15585), proB (JM642_19795).
- L-Glutamate <=> N-Acetyl-L-glutamate. Acetyl-CoA + L-Glutamate <=> CoA + N-Acetyl-L-glutamate (R00259, EC 2.3.1.1). Catalysed by amino-acid N-acetyltransferase: argA (JM642_02225).
- N-Acetyl-L-glutamate <=> N-Acetyl-L-glutamate 5-phosphate. ATP + N-Acetyl-L-glutamate <=> ADP + N-Acetyl-L-glutamate 5-phosphate (R02649, EC 2.7.2.8). Catalysed by acetylglutamate kinase: argB (JM642_01235).
- Uroporphyrinogen I <=> Coproporphyrinogen I. Uroporphyrinogen I <=> Coproporphyrinogen I + 4 CO2 (R04972, EC 4.1.1.37). Catalysed by uroporphyrinogen decarboxylase: hemE.
- Heme <=> Biliverdin-IX-delta. Heme + 3 Reduced acceptor + 3 Oxygen <=> Biliverdin-IX-delta + CO + Fe2+ + 3 Acceptor + 3 H2O (R11816, EC 1.14.99.58). Catalysed by heme oxygenase (biliverdin-IX-beta and delta-forming): hutZ (JM642_15800).
- 3-Phospho-D-glycerate <=> 3-Phosphonooxypyruvate. 3-Phospho-D-glycerate + NAD+ <=> 3-Phosphonooxypyruvate + NADH + H+ (R01513, EC 1.1.1.95). Catalysed by D-3-phosphoglycerate dehydrogenase / 2-oxoglutarate reductase: serA (JM642_16760).
- L-Serine <=> Pyruvate. L-Serine <=> Pyruvate + Ammonia (R00220, EC 4.3.1.19). Catalysed by threonine dehydratase: ilvA (JM642_01935).
- L-Serine <=> O-Phospho-L-serine. O-Phospho-L-serine + H2O <=> L-Serine + Orthophosphate (R00582, EC 3.1.3.3). Catalysed by phosphoserine phosphatase: serB (JM642_15090).
- O-Phospho-L-serine <=> 3-Phosphonooxypyruvate. O-Phospho-L-serine + 2-Oxoglutarate <=> 3-Phosphonooxypyruvate + L-Glutamate (R04173, EC 2.6.1.52). Catalysed by phosphoserine aminotransferase: serC (JM642_10435).
- L-Homocysteine <=> L-Methionine. 5-Methyltetrahydrofolate + L-Homocysteine <=> Tetrahydrofolate + L-Methionine (R00946, EC 2.1.1.13). Catalysed by 5-methyltetrahydrofolate--homocysteine methyltransferase: metH (JM642_16060).
- 2-(2'-Methylthio)ethylmalic acid <=> 3-(2'-Methylthio)ethylmalic acid (R08620, EC 4.2.1.170). Catalysed by 3-isopropylmalate/(R)-2-methylmalate dehydratase large subunit: leuC.
- L-Homocysteine <=> L-Methionine. 5-Methyltetrahydropteroyltri-L-glutamate + L-Homocysteine <=> Tetrahydropteroyltri-L-glutamate + L-Methionine (R04405, EC 2.1.1.14). Catalysed by 5-methyltetrahydropteroyltriglutamate--homocysteine methyltransferase: metE (JM642_16935).
- 2-Phospho-D-glycerate <=> Phosphoenolpyruvate. 2-Phospho-D-glycerate <=> Phosphoenolpyruvate + H2O (R00658, EC 4.2.1.11). Catalysed by enolase 1/2/3: eno (JM642_05665).
- Ammonia <=> L-Glutamine. L-Glutamine + H2O <=> L-Glutamate + Ammonia (R00256, EC 3.5.1.2, 6.3.5.5). Catalysed by glutaminase: glsB (JM642_06050); carbamoyl-phosphate synthase large subunit: carB; carbamoyl-phosphate synthase small subunit: carA.
- L-Proline <=> (S)-1-Pyrroline-5-carboxylate. L-Proline + Quinone <=> (S)-1-Pyrroline-5-carboxylate + Hydroquinone (R01253, EC 1.5.5.2). Catalysed by RHH-type transcriptional regulator, proline utilization regulon repressor / proline dehydrogenase / delta 1-pyrroline-5-carboxylate dehydrogenase: putA (JM642_04410).
- ATP + Glycerol <=> ADP + sn-Glycerol 3-phosphate (R00847, EC 2.7.1.30). Catalysed by glycerol kinase: glpK (JM642_02285).
- CDP-diacylglycerol <=> Phosphatidylserine. CDP-diacylglycerol + L-Serine <=> CMP + Phosphatidylserine (R01800, EC 2.7.8.8). Catalysed by CDP-diacylglycerol---serine O-phosphatidyltransferase: pssA (JM642_10350); CDP-diacylglycerol---serine O-phosphatidyltransferase: pssA (JM642_05135).
- Phosphatidylserine <=> Phosphatidylethanolamine. Phosphatidylserine <=> Phosphatidylethanolamine + CO2 (R02055, EC 4.1.1.65). Catalysed by phosphatidylserine decarboxylase: psd (JM642_17715).
- ADP <=> ATP. ATP + NDP <=> ADP + Nucleoside triphosphate (R00331, EC 2.7.4.6). Catalysed by nucleoside-diphosphate kinase: ndk (JM642_09480).
- N-Acetyl-L-glutamate 5-semialdehyde <=> N-Acetyl-L-glutamate 5-phosphate. N-Acetyl-L-glutamate 5-semialdehyde + Orthophosphate + NADP+ <=> N-Acetyl-L-glutamate 5-phosphate + NADPH + H+ (R03443, EC 1.2.1.38). Catalysed by N-acetyl-gamma-glutamyl-phosphate reductase: argC (JM642_01230).
- sn-Glycerol 3-phosphate <=> Glycerone phosphate. sn-Glycerol 3-phosphate + NAD+ <=> Glycerone phosphate + NADH + H+ (R00842, EC 1.1.1.94). Catalysed by glycerol-3-phosphate dehydrogenase (NAD(P)+): gpsA (JM642_00240).
- sn-Glycerol 3-phosphate <=> Glycerone phosphate. sn-Glycerol 3-phosphate + NADP+ <=> Glycerone phosphate + NADPH + H+ (R00844, EC 1.1.1.94). Catalysed by glycerol-3-phosphate dehydrogenase (NAD(P)+): gpsA.
- sn-Glycerol 3-phosphate <=> 1-Acyl-sn-glycerol 3-phosphate. sn-Glycerol 3-phosphate + Acyl-CoA <=> 1-Acyl-sn-glycerol 3-phosphate + CoA (R00851, EC 2.3.1.15). Catalysed by glycerol-3-phosphate O-acyltransferase: plsB (JM642_19425).
- sn-Glycerol 3-phosphate <=> 1-Acyl-sn-glycerol 3-phosphate. Acyl phosphate + sn-Glycerol 3-phosphate <=> 1-Acyl-sn-glycerol 3-phosphate + Orthophosphate (R12241, EC 2.3.1.275). Catalysed by acyl phosphate:glycerol-3-phosphate acyltransferase: plsY (JM642_14820).
- D-Ribulose 5-phosphate <=> D-Xylulose 5-phosphate (R01529, EC 5.1.3.1). Catalysed by ribulose-phosphate 3-epimerase: rpe (JM642_01315).
- 2-Polyprenyl-6-methoxyphenol <=> 2-Polyprenyl-6-methoxy-1,4-benzoquinone. 2-Polyprenyl-6-methoxyphenol + Oxygen <=> 2-Polyprenyl-6-methoxy-1,4-benzoquinone + H2O (R08773, EC 1.14.13.-). Catalysed by 2-octaprenyl-6-methoxyphenol hydroxylase: ubiH.
- 2-Polyprenyl-6-methoxy-1,4-benzoquinone <=> 2-Polyprenyl-3-methyl-6-methoxy-1,4-benzoquinone. 2-Polyprenyl-6-methoxy-1,4-benzoquinone + S-Adenosyl-L-methionine <=> 2-Polyprenyl-3-methyl-6-methoxy-1,4-benzoquinone + S-Adenosyl-L-homocysteine (R08774). Catalysed by demethylmenaquinone methyltransferase / 2-methoxy-6-polyprenyl-1,4-benzoquinol methylase: ubiE.
- D-Glyceraldehyde 3-phosphate + D-Fructose 6-phosphate <=> D-Erythrose 4-phosphate + D-Xylulose 5-phosphate. D-Fructose 6-phosphate + D-Glyceraldehyde 3-phosphate <=> D-Erythrose 4-phosphate + D-Xylulose 5-phosphate (R01067, EC 2.2.1.1). Catalysed by transketolase: tkt (JM642_16380).
- D-Glyceraldehyde 3-phosphate + Sedoheptulose 7-phosphate <=> D-Xylulose 5-phosphate + D-Ribose 5-phosphate. Sedoheptulose 7-phosphate + D-Glyceraldehyde 3-phosphate <=> D-Ribose 5-phosphate + D-Xylulose 5-phosphate (R01641, EC 2.2.1.1). Catalysed by transketolase: tkt.
- D-Ribose 5-phosphate <=> 5-Phospho-alpha-D-ribose 1-diphosphate. ATP + D-Ribose 5-phosphate <=> AMP + 5-Phospho-alpha-D-ribose 1-diphosphate (R01049, EC 2.7.6.1). Catalysed by ribose-phosphate pyrophosphokinase: JM642_04110.
- D-Ribose 5-phosphate <=> D-Ribulose 5-phosphate (R01056, EC 5.3.1.6). Catalysed by ribose 5-phosphate isomerase A: rpiA (JM642_15475).
- D-Glyceraldehyde 3-phosphate + Sedoheptulose 7-phosphate <=> D-Erythrose 4-phosphate + D-Fructose 6-phosphate. Sedoheptulose 7-phosphate + D-Glyceraldehyde 3-phosphate <=> D-Erythrose 4-phosphate + D-Fructose 6-phosphate (R08575, EC 2.2.1.2). Catalysed by transaldolase: tal (JM642_05260).
- 2-Oxoadipate <=> Glutaryl-CoA. 2-Oxoadipate + CoA + NAD+ <=> Glutaryl-CoA + CO2 + NADH + H+ (R01933, EC 1.2.1.-). Catalysed by dihydrolipoyl dehydrogenase: lpdA; 2-oxoglutarate dehydrogenase E2 component (dihydrolipoamide succinyltransferase): odhB.
- Indole <=> L-Tryptophan. L-Serine + Indole <=> L-Tryptophan + H2O (R00674, EC 4.2.1.20). Catalysed by tryptophan synthase alpha chain: trpA.
- L-Arginine <=> Agmatine. L-Arginine <=> Agmatine + CO2 (R00566, EC 4.1.1.19). Catalysed by arginine decarboxylase: speA (JM642_12255).
- Agmatine <=> N-Carbamoylputrescine. Agmatine + H2O <=> N-Carbamoylputrescine + Ammonia (R01416, EC 3.5.3.12). Catalysed by agmatine deiminase: aguA (JM642_16615).
- Prephenate <=> 3-(4-Hydroxyphenyl)pyruvate. Prephenate + NAD+ <=> 3-(4-Hydroxyphenyl)pyruvate + CO2 + NADH + H+ (R01728, EC 1.3.1.12). Catalysed by chorismate mutase / prephenate dehydrogenase: tyrA.
- alpha-D-Glucose 6-phosphate <=> beta-D-Glucose 6-phosphate (R02739, EC 5.3.1.9). Catalysed by glucose-6-phosphate isomerase: pgi (JM642_05255).
- beta-D-Glucose 6-phosphate <=> D-Glucono-1,5-lactone 6-phosphate. beta-D-Glucose 6-phosphate + NADP+ <=> D-Glucono-1,5-lactone 6-phosphate + NADPH + H+ (R02736, EC 1.1.1.363, 1.1.1.49). Catalysed by glucose-6-phosphate 1-dehydrogenase: zwf (JM642_10780).
- D-Glucono-1,5-lactone 6-phosphate <=> 6-Phospho-D-gluconate. D-Glucono-1,5-lactone 6-phosphate + H2O <=> 6-Phospho-D-gluconate (R02035, EC 3.1.1.31). Catalysed by 6-phosphogluconolactonase: pgl (JM642_10775).
- 6-Phospho-D-gluconate <=> D-Ribulose 5-phosphate. 6-Phospho-D-gluconate + NADP+ <=> D-Ribulose 5-phosphate + CO2 + NADPH + H+ (R01528, EC 1.1.1.44). Catalysed by 6-phosphogluconate dehydrogenase: gndA (JM642_12135).
- 6-Phospho-D-gluconate <=> D-Ribulose 5-phosphate. 6-Phospho-D-gluconate + NAD+ <=> D-Ribulose 5-phosphate + CO2 + NADH + H+ (R10221, EC 1.1.1.343). Catalysed by 6-phosphogluconate dehydrogenase: gndA.
- beta-D-Glucose 6-phosphate <=> D-Glucono-1,5-lactone 6-phosphate. beta-D-Glucose 6-phosphate + NAD+ <=> D-Glucono-1,5-lactone 6-phosphate + NADH + H+ (R10907, EC 1.1.1.363). Catalysed by glucose-6-phosphate 1-dehydrogenase: zwf.
- alpha-D-Glucose 6-phosphate <=> beta-D-Fructose 6-phosphate (R02740, EC 5.3.1.9). Catalysed by glucose-6-phosphate isomerase: pgi.
- alpha-D-Glucose 6-phosphate <=> D-Fructose 6-phosphate (R13199, EC 5.3.1.9). Catalysed by glucose-6-phosphate isomerase: pgi.
- D-Glucose 6-phosphate <=> D-Fructose 6-phosphate (R00771, EC 5.3.1.9). Catalysed by glucose-6-phosphate isomerase: pgi.
- 1D-myo-Inositol 3-phosphate <=> myo-Inositol. 1D-myo-Inositol 3-phosphate + H2O <=> myo-Inositol + Orthophosphate (R01187, EC 3.1.3.25). Catalysed by myo-inositol-1(or 4)-monophosphatase: suhB (JM642_09415).
- Starch <=> D-Glucose 1-phosphate. Starch + Orthophosphate <=> Amylose + D-Glucose 1-phosphate (R02111, EC 2.4.1.1). Catalysed by 4-alpha-glucanotransferase: malQ (JM642_13935).
- L-Homoserine <=> O-Succinyl-L-homoserine. Succinyl-CoA + L-Homoserine <=> CoA + O-Succinyl-L-homoserine (R01777, EC 2.3.1.46). Catalysed by homoserine O-succinyltransferase/O-acetyltransferase: metA (JM642_13175).
- O-Succinyl-L-homoserine <=> Succinate + L-Cystathionine. O-Succinyl-L-homoserine + L-Cysteine <=> L-Cystathionine + Succinate (R03260, EC 2.5.1.48). Catalysed by cystathionine gamma-synthase: metB (JM642_03040).
- Succinate <=> Succinyl-CoA. ATP + Succinate + CoA <=> ADP + Orthophosphate + Succinyl-CoA (R00405, EC 6.2.1.5). Catalysed by succinyl-CoA synthetase alpha subunit: sucD (JM642_11995); succinyl-CoA synthetase beta subunit: sucC (JM642_12000).
- Succinate <=> Fumarate. Quinone + Succinate <=> Hydroquinone + Fumarate (R02164, EC 1.3.5.1). Catalysed by succinate dehydrogenase flavoprotein subunit: sdhA (JM642_12020); succinate dehydrogenase cytochrome b subunit: sdhC (JM642_12030); succinate dehydrogenase membrane anchor subunit: sdhD (JM642_12025).
- L-Threonine <=> Glycine. L-Threonine <=> Glycine + Acetaldehyde (R00751, EC 4.1.2.48). Catalysed by threonine aldolase: ltaE (JM642_06170).
- L-Threonine <=> 2-Oxobutanoate. L-Threonine <=> 2-Oxobutanoate + Ammonia (R00996, EC 4.3.1.19). Catalysed by threonine dehydratase: ilvA.
- Aminofructose 6-phosphate <=> Iminoerythrose 4-phosphate. Aminofructose 6-phosphate + D-Ribose 5-phosphate <=> Iminoerythrose 4-phosphate + Sedoheptulose 7-phosphate (R06590, EC 2.2.1.1). Catalysed by transketolase: tkt.
- AMP <=> ADP. ATP + AMP <=> 2 ADP (R00127, EC 2.7.4.3). Catalysed by adenylate kinase: adk (JM642_11625).
- IMP <=> 1-(5'-Phosphoribosyl)-5-formamido-4-imidazolecarboxamide. IMP + H2O <=> 1-(5'-Phosphoribosyl)-5-formamido-4-imidazolecarboxamide (R01127, EC 3.5.4.10). Catalysed by phosphoribosylaminoimidazolecarboxamide formyltransferase / IMP cyclohydrolase: purH (JM642_18415).
- IMP <=> Xanthosine 5'-phosphate. IMP + NAD+ + H2O <=> Xanthosine 5'-phosphate + NADH + H+ (R01130, EC 1.1.1.205). Catalysed by IMP dehydrogenase: guaB (JM642_06330).
- Xanthosine 5'-phosphate <=> Xanthine. Xanthosine 5'-phosphate + Diphosphate <=> Xanthine + 5-Phospho-alpha-D-ribose 1-diphosphate (R02142, EC 2.4.2.8). Catalysed by hypoxanthine phosphoribosyltransferase: hpt (JM642_04280).
- Xanthosine 5'-phosphate <=> Xanthosine. Xanthosine 5'-phosphate + H2O <=> Xanthosine + Orthophosphate (R02719, EC 3.1.3.5). Catalysed by 5'/3'-nucleotidase: surE (JM642_05690).
- Xanthosine <=> Xanthine. Xanthosine + Orthophosphate <=> Xanthine + alpha-D-Ribose 1-phosphate (R02297, EC 2.4.2.1). Catalysed by purine-nucleoside phosphorylase: deoD (JM642_08620), deoD (JM642_15100).
- L-Asparagine <=> L-Aspartate. L-Asparagine + H2O <=> L-Aspartate + Ammonia (R00485, EC 3.5.1.1). Catalysed by L-asparaginase: ansA (JM642_10485).
- Sulfate <=> Adenylyl sulfate. ATP + Sulfate <=> Diphosphate + Adenylyl sulfate (R00529, EC 2.7.7.4). Catalysed by sulfate adenylyltransferase subunit 1: cysN (JM642_04625); sulfate adenylyltransferase subunit 2: cysD (JM642_04620).
- L-Asparagine <=> L-Aspartate. ATP + L-Aspartate + L-Glutamine + H2O <=> AMP + Diphosphate + L-Asparagine + L-Glutamate (R00578, EC 6.3.5.4). Catalysed by asparagine synthase (glutamine-hydrolysing): asnB (JM642_08375).
- Ethanol <=> Acetaldehyde. Ethanol + NAD+ <=> Acetaldehyde + NADH + H+ (R00754, EC 1.1.1.1). Catalysed by acetaldehyde dehydrogenase / alcohol dehydrogenase: adhE (JM642_11500).
- 5-Phosphoribosylamine <=> 5-Phospho-alpha-D-ribose 1-diphosphate. 5-Phosphoribosylamine + Diphosphate + L-Glutamate <=> L-Glutamine + 5-Phospho-alpha-D-ribose 1-diphosphate + H2O (R01072, EC 2.4.2.14). Catalysed by amidophosphoribosyltransferase: purF (JM642_07415).
- (S)-3-Hydroxybutanoyl-CoA <=> Acetoacetyl-CoA. (S)-3-Hydroxybutanoyl-CoA + NAD+ <=> Acetoacetyl-CoA + NADH + H+ (R01975, EC 1.1.1.35). Catalysed by 3-hydroxyacyl-CoA dehydrogenase / enoyl-CoA hydratase / 3-hydroxybutyryl-CoA epimerase: fadJ (JM642_07310); 3-hydroxyacyl-CoA dehydrogenase / enoyl-CoA hydratase / 3-hydroxybutyryl-CoA epimerase / enoyl-CoA isomerase: fadB (JM642_00070).
- N-Acetylornithine <=> N-Acetyl-L-glutamate 5-semialdehyde. N-Acetylornithine + 2-Oxoglutarate <=> N-Acetyl-L-glutamate 5-semialdehyde + L-Glutamate (R02283, EC 2.6.1.11). Catalysed by acetylornithine/N-succinyldiaminopimelate aminotransferase: JM642_17585.
- (S)-3-Hydroxybutanoyl-CoA <=> Crotonoyl-CoA. (S)-3-Hydroxybutanoyl-CoA <=> Crotonoyl-CoA + H2O (R03026, EC 4.2.1.17). Catalysed by 3-hydroxyacyl-CoA dehydrogenase / enoyl-CoA hydratase / 3-hydroxybutyryl-CoA epimerase: fadJ; 3-hydroxyacyl-CoA dehydrogenase / enoyl-CoA hydratase / 3-hydroxybutyryl-CoA epimerase / enoyl-CoA isomerase: fadB.
- 5-Phosphoribosylamine <=> 5'-Phosphoribosylglycinamide. ATP + 5-Phosphoribosylamine + Glycine <=> ADP + Orthophosphate + 5'-Phosphoribosylglycinamide (R04144, EC 6.3.4.13). Catalysed by phosphoribosylamine---glycine ligase: purD (JM642_18420).
- 5'-Phosphoribosylglycinamide <=> 5'-Phosphoribosyl-N-formylglycinamide. 10-Formyltetrahydrofolate + 5'-Phosphoribosylglycinamide <=> Tetrahydrofolate + 5'-Phosphoribosyl-N-formylglycinamide (R04325, EC 2.1.2.2). Catalysed by phosphoribosylglycinamide formyltransferase 1: purN (JM642_08390).
- 5'-Phosphoribosyl-N-formylglycinamide <=> 2-(Formamido)-N1-(5'-phosphoribosyl)acetamidine. ATP + 5'-Phosphoribosyl-N-formylglycinamide + L-Glutamine + H2O <=> ADP + Orthophosphate + 2-(Formamido)-N1-(5'-phosphoribosyl)acetamidine + L-Glutamate (R04463, EC 6.3.5.3). Catalysed by phosphoribosylformylglycinamidine synthase: purL (JM642_06350).
- 2-(Formamido)-N1-(5'-phosphoribosyl)acetamidine <=> Aminoimidazole ribotide. ATP + 2-(Formamido)-N1-(5'-phosphoribosyl)acetamidine <=> ADP + Orthophosphate + Aminoimidazole ribotide (R04208, EC 6.3.3.1). Catalysed by phosphoribosylformylglycinamidine cyclo-ligase: purM (JM642_08395).
- Aminoimidazole ribotide <=> 5-Carboxyamino-1-(5-phospho-D-ribosyl)imidazole. ATP + Aminoimidazole ribotide + HCO3- <=> ADP + Orthophosphate + 5-Carboxyamino-1-(5-phospho-D-ribosyl)imidazole (R07404, EC 6.3.4.18). Catalysed by 5-(carboxyamino)imidazole ribonucleotide synthase: purK (JM642_05215).
- 5-Carboxyamino-1-(5-phospho-D-ribosyl)imidazole <=> 1-(5-Phospho-D-ribosyl)-5-amino-4-imidazolecarboxylate (R07405, EC 5.4.99.18). Catalysed by 5-(carboxyamino)imidazole ribonucleotide mutase: purE (JM642_05220).
- 1-(5'-Phosphoribosyl)-5-amino-4-(N-succinocarboxamide)-imidazole <=> 1-(5'-Phosphoribosyl)-5-amino-4-imidazolecarboxamide. 1-(5'-Phosphoribosyl)-5-amino-4-(N-succinocarboxamide)-imidazole <=> Fumarate + 1-(5'-Phosphoribosyl)-5-amino-4-imidazolecarboxamide (R04559, EC 4.3.2.2). Catalysed by adenylosuccinate lyase: purB (JM642_08755).
- 1-(5'-Phosphoribosyl)-5-amino-4-imidazolecarboxamide <=> 1-(5'-Phosphoribosyl)-5-formamido-4-imidazolecarboxamide. 10-Formyltetrahydrofolate + 1-(5'-Phosphoribosyl)-5-amino-4-imidazolecarboxamide <=> Tetrahydrofolate + 1-(5'-Phosphoribosyl)-5-formamido-4-imidazolecarboxamide (R04560, EC 2.1.2.3). Catalysed by phosphoribosylaminoimidazolecarboxamide formyltransferase / IMP cyclohydrolase: purH.
- (2S,3S)-3-Hydroxy-2-methylbutanoyl-CoA <=> 2-Methylacetoacetyl-CoA. (2S,3S)-3-Hydroxy-2-methylbutanoyl-CoA + NAD+ <=> 2-Methylacetoacetyl-CoA + NADH + H+ (R04203, EC 1.1.1.35). Catalysed by 3-hydroxyacyl-CoA dehydrogenase / enoyl-CoA hydratase / 3-hydroxybutyryl-CoA epimerase: fadJ; 3-hydroxyacyl-CoA dehydrogenase / enoyl-CoA hydratase / 3-hydroxybutyryl-CoA epimerase / enoyl-CoA isomerase: fadB.
- (2S,3S)-3-Hydroxy-2-methylbutanoyl-CoA <=> 2-Methylbut-2-enoyl-CoA. (2S,3S)-3-Hydroxy-2-methylbutanoyl-CoA <=> 2-Methylbut-2-enoyl-CoA + H2O (R04204, EC 4.2.1.17). Catalysed by 3-hydroxyacyl-CoA dehydrogenase / enoyl-CoA hydratase / 3-hydroxybutyryl-CoA epimerase: fadJ; 3-hydroxyacyl-CoA dehydrogenase / enoyl-CoA hydratase / 3-hydroxybutyryl-CoA epimerase / enoyl-CoA isomerase: fadB.
- 2-Octaprenyl-6-methoxy-1,4-benzoquinone <=> 2-Octaprenyl-3-methyl-6-methoxy-1,4-benzoquinone. 2-Octaprenyl-6-methoxy-1,4-benzoquinone + S-Adenosyl-L-methionine <=> 2-Octaprenyl-3-methyl-6-methoxy-1,4-benzoquinone + S-Adenosyl-L-homocysteine (R04990). Catalysed by demethylmenaquinone methyltransferase / 2-methoxy-6-polyprenyl-1,4-benzoquinol methylase: ubiE.
- 2-Octaprenyl-3-methyl-5-hydroxy-6-methoxy-1,4-benzoquinone <=> Ubiquinone-8. 2-Octaprenyl-3-methyl-5-hydroxy-6-methoxy-1,4-benzoquinone + S-Adenosyl-L-methionine <=> Ubiquinone-8 + S-Adenosyl-L-homocysteine (R05614, EC 2.1.1.64). Catalysed by 2-polyprenyl-6-hydroxyphenyl methylase / 3-demethylubiquinone-9 3-methyltransferase: ubiG.
- UDP-glucose <=> D-Glucose 1-phosphate. UTP + D-Glucose 1-phosphate <=> Diphosphate + UDP-glucose (R00289, EC 2.7.7.9). Catalysed by UTP--glucose-1-phosphate uridylyltransferase: galU (JM642_13225).
- (S)-3-Methyl-2-oxopentanoic acid + Enzyme N6-(lipoyl)lysine <=> [Dihydrolipoyllysine-residue (2-methylpropanoyl)transferase] S-(2-methylbutanoyl)dihydrolipoyllysine + CO2 (R04225, EC 1.2.4.4). Catalysed by 2-oxoisovalerate dehydrogenase E1 component subunit beta: JM642_09965.
- Enzyme N6-(dihydrolipoyl)lysine + NAD+ <=> Enzyme N6-(lipoyl)lysine + NADH + H+ (R07618, EC 1.8.1.4). Catalysed by dihydrolipoyl dehydrogenase: lpdA.

[Other genes on the map]
- glpE (JM642_20055): thiosulfate sulfurtransferase [K02439; EC 2.8.1.1]
- plsX (JM642_08310): phosphate acyltransferase [K03621; EC 2.3.1.274]

[Modules complete in this genome]
- Valine/isoleucine biosynthesis, pyruvate => valine / 2-oxobutanoate => isoleucine (M00019)
- Cysteine biosynthesis, serine => cysteine (M00021)
- Shikimate pathway, phosphoenolpyruvate + erythrose-4P => chorismate (M00022)
- Tryptophan biosynthesis, chorismate => tryptophan (M00023)
- Phenylalanine biosynthesis, chorismate => phenylpyruvate => phenylalanine (M00024)
- Riboflavin biosynthesis, plants and bacteria, GTP => riboflavin/FMN/FAD (M00125)
- Histidine biosynthesis, PRPP => histidine (M00026)
- Glyoxylate cycle (M00012)
- Menaquinone biosynthesis, chorismate (+ polyprenyl-PP) => menaquinol (M00116)
- Ubiquinone biosynthesis, prokaryotes, chorismate (+ polyprenyl-PP) => ubiquinol (M00117)
- Heme biosynthesis, plants and bacteria, glutamate => heme (M00121)
- Leucine biosynthesis, 2-oxoisovalerate => 2-oxoisocaproate (M00432)
- dTDP-L-Rha biosynthesis, Glc-1P => dTDP-L-Rha (M00793)
